# De Novo Triacylglycerol Biosynthesis TG(14:0/16:1(9Z)/22:0) (SMP0016415, PW017290)

Organism: Homo sapiens
Category: Metabolic

## Steps
1. NADH + Dihydroxyacetone phosphate + Hydrogen Ion => NAD + Glycerol 3-phosphate; catalysed by Glycerol-3-phosphate dehydrogenase [NAD(+)], cytoplasmic (GPD1)
2. Tetradecanoyl-CoA + Glycerol 3-phosphate => Coenzyme A + LPA(14:0/0:0); catalysed by Glycerol-3-phosphate acyltransferase 1, mitochondrial (GPAM)
3. LPA(14:0/0:0) + Palmitoleyl-CoA => Coenzyme A + PA(14:0/16:1(9Z)); catalysed by 1-acyl-sn-glycerol-3-phosphate acyltransferase alpha (AGPAT1)
4. Water + PA(14:0/16:1(9Z)) => DG(14:0/16:1(9Z)/0:0) + Phosphate; catalysed by Phosphatidate phosphatase LPIN1 (LPIN1)
5. Docosanoyl-CoA + DG(14:0/16:1(9Z)/0:0) => Coenzyme A + TG(14:0/16:1(9Z)/22:0); catalysed by Diacylglycerol O-acyltransferase 1 (DGAT1)

## Linked pathways
Glycolysis via Dihydroxyacetone phosphate

## Proteins
Glycerol-3-phosphate acyltransferase 1, mitochondrial (GPAM, Q9HCL2); Glycerol-3-phosphate dehydrogenase [NAD(+)], cytoplasmic (GPD1, P21695); 1-acyl-sn-glycerol-3-phosphate acyltransferase alpha (AGPAT1, Q99943); Diacylglycerol O-acyltransferase 1 (DGAT1, O75907); Phosphatidate phosphatase LPIN1 (LPIN1, Q14693)

## Metabolites
Coenzyme A; DG(14:0/16:1(9Z)/0:0); Dihydroxyacetone phosphate; Docosanoyl-CoA; Glycerol 3-phosphate; Hydrogen Ion; LPA(14:0/0:0); NAD; NADH; PA(14:0/16:1(9Z)); Palmitoleyl-CoA; Phosphate; TG(14:0/16:1(9Z)/22:0); Tetradecanoyl-CoA; Water

## Summary
A triglyceride (TG, triacylglycerol, TAG, or triacylglyceride) is an ester derived from glycerol and three fatty acids. Triglycerides are the main constituents of body fat in humans and other animals, as well as vegetable fat. They are also present in the blood to enable the bidirectional transference of adipose fat and blood glucose from the liver, and are a major component of human skin oils. (Wikipedia) De novo biosynthesis of triglycerides is also known as the phosphatidic acid pathway, and it is mainly associated with the liver and adipose tissue. All membrane-localized enzymes are coloured dark green in the image. First, dihydroxyacetone phosphate (or glycerone phosphate) from glycolysis is used by the cytosolic enzyme glycerol-3-phosphate dehydrogenase [NAD(+)] to synthesize sn-glycerol 3-phosphate. Second, the mitochondrial outer membrane enzyme glycerol-3-phosphate acyltransferase esterifies an acyl-group to the sn-1 position of sn-glycerol 3-phosphate to form 1-acyl-sn-glycerol 3-phosphate (lysophosphatidic acid or LPA). The next three steps are localized to the endoplasmic reticulum membrane. The enzyme 1-acyl-sn-glycerol-3-phosphate acyltransferase converts LPA into phosphatidic acid (1,2-diacyl-sn-glycerol 3-phosphate) by esterifying an acyl-group to the sn-2 position of the glycerol backbone. Next, magnesium-dependent phosphatidate phosphatase catalyzes the conversion of phosphatidic acid into diacylglycerol. Last, the enzyme diacylglycerol O-acyltransferase synthesizes triacylglycerol from diacylglycerol and a fatty acyl-CoA.

## References
PMID 18238778, PMID 21873652, PMID 16214399, PMID 8944226, PMID 24549054, PMID 7772607, PMID 14702039, PMID 17974005